Lactobacillus sakei strain J18 (Tjmoutinho/Lactobacillus): genome-scale metabolic model of Latilactobacillus sakei
File 1599.97.xml in the GitHub repository Tjmoutinho/Lactobacillus.

The model has 1000 reactions, 1067 metabolites and 478 genes. Metabolites by compartment: cytosol 976, extracellular 91.
The model file names no subsystems; reactions are grouped by the subsystem or pathway that their identifiers have in BiGG, VMH, KEGG or MetaCyc, so a group may be only a fragment of its pathway.

Subsystems (reactions, genes):
- Reactions with no subsystem: 316, 196
- Transport: 93, 76
- Exchange and demand reactions: 92, 0
- Purine metabolism: 53, 42
- Pyrimidine metabolism: 39, 37
- Fatty acid biosynthesis: 18, 5
- Porphyrin and chlorophyll metabolism: 18, 9
- Glycolysis / Gluconeogenesis: 17, 23
- Amino sugar and nucleotide sugar metabolism: 17, 19
- Galactose metabolism: 13, 10
- Pentose phosphate pathway: 13, 13
- Pentose and glucuronate interconversions: 12, 13
- Glycine, serine and threonine metabolism: 12, 14
- Pantothenate and CoA biosynthesis: 11, 7
- Folate biosynthesis: 10, 8
- One carbon pool by folate: 10, 7
- Terpenoid backbone biosynthesis: 10, 9
- Nicotinate and nicotinamide metabolism: 10, 8
- Glycerophospholipid metabolism: 9, 9
- Pyruvate metabolism: 9, 12
- Propanoate metabolism: 8, 10
- Arginine and proline metabolism: 8, 5
- Peptidoglycan biosynthesis: 7, 5
- Thiamine metabolism: 7, 9
- Fructose and mannose metabolism: 7, 7
- Ubiquinone and other terpenoid-quinone biosynthesis: 7, 1
- Primary bile acid biosynthesis: 6, 2
- Fatty acid elongation: 6, 1
- Alanine, aspartate and glutamate metabolism: 6, 6
- Phenylalanine, tyrosine and tryptophan biosynthesis: 6, 6
- Anthocyanin biosynthesis: 6, 1
- Cysteine and methionine metabolism: 5, 6
- Glyoxylate and dicarboxylate metabolism: 5, 4
- Valine, leucine and isoleucine degradation: 5, 1
- Glutathione metabolism: 4, 3
- Phenylpropanoid biosynthesis: 4, 5
- Streptomycin biosynthesis: 4, 4
- Atrazine degradation: 4, 3
- Retinol metabolism: 4, 6
- Starch and sucrose metabolism: 4, 3
- Methane metabolism: 3, 4
- Butanoate metabolism: 3, 2
- Chloroalkane and chloroalkene degradation: 3, 6
- Lysine biosynthesis: 3, 0
- Drug metabolism - cytochrome P450: 3, 5
- Histidine metabolism: 3, 3
- Glycerolipid metabolism: 3, 7
- D-Glutamine and D-glutamate metabolism: 3, 2
- glycerol-3-phosphate to cytochrome bo oxidase electron transfer: 2, 1
- Phosphonate and phosphinate metabolism: 2, 2
- Ascorbate and aldarate metabolism: 2, 2
- Taurine and hypotaurine metabolism: 2, 4
- Inositol phosphate metabolism: 2, 1
- Fatty Acid Degradation: 2, 6
- Steroid biosynthesis: 2, 1
- Riboflavin metabolism: 2, 1
- Carbon fixation in photosynthetic organisms: 2, 2
- Ether lipid metabolism: 2, 1
- superpathway of chorismate metabolism: 2, 3
- Lysine degradation: 2, 1
- Aminobenzoate degradation: 2, 1
- Biotin metabolism: 2, 2
- Naphthalene degradation: 2, 5
- D-Alanine metabolism: 2, 3
- Carotenoid biosynthesis: 2, 2
- Benzoate degradation: 2, 1
- Zeatin biosynthesis: 2, 1
- Drug metabolism - other enzymes: 2, 2
- Tyrosine metabolism: 2, 7
- Biosynthesis of siderophore group nonribosomal peptides: 1, 2
- (aminomethyl)phosphonate degradation: 1, 1
- beta-Alanine metabolism: 1, 1
- pyruvate fermentation to opines: 1, 2
- Phenylalanine metabolism: 1, 1
- poly(ribitol phosphate) wall teichoic acid biosynthesis I (B. subtilis): 1, 1
- fructan biosynthesis: 1, 1
- glycerol degradation I: 1, 3
- citrate lyase activation: 1, 1
- Sphingolipid metabolism: 1, 1
- Clavulanic acid biosynthesis: 1, 2
- Synthesis and degradation of ketone bodies: 1, 1
- Lipoic acid metabolism: 1, 1
- succinoglycan biosynthesis: 1, 1
- superoxide radicals degradation: 1, 1
- Flavone and flavonol biosynthesis: 1, 1
- rubber biosynthesis: 1, 1
- Nitrogen metabolism: 1, 1
- sophoraflavanone G biosynthesis: 1, 1
- heterolactic fermentation: 1, 2
- ATP biosynthesis: 1, 5
- Geraniol degradation: 1, 1
- Lipopolysaccharide biosynthesis: 1, 1
- aerobic respiration I (cytochrome c): 1, 1
- Cyanoamino acid metabolism: 1, 2
- Metabolism of xenobiotics by cytochrome P450: 1, 5
- Glycosphingolipid biosynthesis - ganglio series: 1, 1
- C5-Branched dibasic acid metabolism: 1, 1
- sedoheptulose bisphosphate bypass: 1, 2
- pentose phosphate pathway (oxidative branch) I: 1, 1
- Monoterpenoid biosynthesis: 1, 1
- superpathway of pentose and pentitol degradation: 1, 1
- enterobacterial common antigen biosynthesis: 1, 0
- Sulfur metabolism: 1, 0
- glycine betaine biosynthesis IV (from glycine): 1, 0
- Valine, leucine and isoleucine biosynthesis: 1, 0
- L-leucine degradation I: 1, 0
- L-isoleucine degradation I: 1, 0
- Vitamin B6 metabolism: 1, 0

Biomass reaction GramPositiveBiomass auto biomass: 41.2914 ATP + 0.00793966 NAD + 0.00793966 NADP + 0.00793966 CoA + 0.00793966 FAD + 0.00793966 Pyridoxal phosphate + 0.00793966 S-Adenosyl-L-methionine + 0.261005 L-Glutamate + 0.00793966 Heme + 0.00793966 Mn2+ + 0.409331 Glycine + 0.00793966 Zn2+ + 0.267561 L-Alanine + 0.0424026 GTP + 0.323695 L-Lysine + 0.148326 L-Aspartate + 0.00793966 GSH + 0.00793966 Sulfate + 0.193398 L-Arginine + 0.0261242 CTP + 0.261005 L-Glutamine + 0.216753 L-Serine + 0.00793966 TPP + 0.00793966 Cu2+ + 0.113498 L-Methionine + 0.0282247 UTP + 0.00793966 Ca2+ + 0.0544956 L-Tryptophan + 0.176189 L-Phenylalanine + 41.257 H+ + 0.11104 L-Tyrosine + 0.056954 L-Cysteine + 0.00793966 Tetrahydrofolate + 0.00793966 Cl- + 0.34746 L-Leucine + 0.0158622 dATP + 0.00793966 Putrescine + 0.0819482 L-Histidine + 0.161028 L-Proline + 0.148326 L-Asparagine + 0.00793966 Co2+ + 0.307716 L-Valine + 0.186842 L-Threonine + 0.00793966 Calomide + 0.00793966 10-Formyltetrahydrofolate + 0.00793966 K+ + 0.00793966 Riboflavin + 0.0110137 dGTP + 0.00793966 Mg + 0.00793966 Spermidine + 0.270429 L-Isoleucine + 0.00793966 5-Methyltetrahydrofolate + 0.0110137 dCTP + 0.0158622 TTP + 0.00793966 Siroheme + 0.00180606 Bactoprenyl diphosphate + 0.00793966 Fe2+ + 0.00793966 fe3 + 0.00180606 tcam + 0.00793966 ACP + 0.00793966 2-Demethylmenaquinone 8 + 0.00793966 Menaquinone 8 + 0.00858713 phosphatidylethanolamine dioctadecanoyl + 0.00858713 Phosphatidylglycerol dioctadecanoyl + 0.00793966 Ubiquinone-8 + 0.00180606 Peptidoglycan polymer (n subunits) + 0.00180606 glycerol teichoic acid (n=45), linked, unsubstituted + 0.00180606 glycerol teichoic acid (n=45), linked, D-ala substituted + 0.00180606 glycerol teichoic acid (n=45), linked, glucose substituted + 0.00858713 Diisoheptadecanoylphosphatidylethanolamine + 0.00858713 Dianteisoheptadecanoylphosphatidylethanolamine + 0.00858713 Diisoheptadecanoylphosphatidylglycerol + 0.00858713 Dianteisoheptadecanoylphosphatidylglycerol + 0.00180606 Stearoyllipoteichoic acid (n=24), linked, unsubstituted + 0.00180606 Isoheptadecanoyllipoteichoic acid (n=24), linked, unsubstituted + 0.00180606 Anteisoheptadecanoyllipoteichoic acid (n=24), linked, unsubstituted + 0.00180606 Stearoyllipoteichoic acid (n=24), linked, glucose substituted + 0.00180606 Isoheptadecanoyllipoteichoic acid (n=24), linked, glucose substituted + 0.00180606 Anteisoheptadecanoyllipoteichoic acid (n=24), linked, glucose substituted + 0.00180606 Stearoyllipoteichoic acid (n=24), linked, N-acetyl-D-glucosamine + 0.00180606 Isoheptadecanoyllipoteichoic acid (n=24), linked, N-acetyl-D-glucosamine + 0.00180606 Anteisoheptadecanoyllipoteichoic acid (n=24), linked, N-acetyl-D-glucosamine + 0.00180606 Stearoyllipoteichoic acid (n=24), linked, D-alanine substituted + 0.00180606 Isoheptadecanoyllipoteichoic acid (n=24), linked, D-alanine substituted + 0.00180606 Anteisoheptadecanoyllipoteichoic acid (n=24), linked, D-alanine substituted + 0.00858713 Stearoylcardiolipin (B. subtilis) + 0.00858713 Isoheptadecanoylcardiolipin (B. subtilis) + 0.00858713 Anteisoheptadecanoylcardiolipin (B. subtilis) + Protein biosynthesis + DNA replication + RNA transcription => 45.354 H2O + 41.257 ADP + 41.2491 Phosphate + 0.184898 PPi + 0.00793966 Dimethylbenzimidazole + 0.00793966 Cobinamide + Biomass + 0.00793966 apo-ACP + 0.00722423 Peptidoglycan polymer (n-1 subunits)